model_modified (SysBioChalmers/EnzymeConstrained_humanModels): Vitamin E metabolism
Organism: Homo sapiens
29 reactions and 28 genes.

1. HMR_6426, EC 1.14.13.30
   alpha-tocotrienol + H+ + NADPH + O2 → 13-hydroxy-alpha-tocotrienol + H2O + NADP+  (cytosol)
   Genes: CYP4F11
   Evidence: PMID 11997390, 10191290, 12368403

2. HMR_6428, EC 1.14.13.30
   13-hydroxy-alpha-tocotrienol + NADPH + O2 → 13-carboxy-alpha-tocotrienol + H+ + H2O + NADP+  (cytosol)
   Genes: CYP4F11
   Evidence: PMID 10191290, 11997390, 12368403

3. HMR_6432, EC 1.1.1.35, 1.3.3.6, 2.3.1.154, 2.3.1.16, 3.1.2.2, 4.2.1.17, 5.1.99.4, 6.2.1.-
   13-carboxy-alpha-tocotrienol + ATP + CoA + 3 H+ + H2O + NAD+ + O2 → 11-carboxy-alpha-tocotrienol + AMP + H2O2 + NADH + PPi + propanoyl-CoA  (mitochondria)
   Genes: ACAA1 or HSD17B10 or HADHA or ACOX3 or ACOT7 or ACOT8 or ACOT2 or ECHS1 or SLC27A1 or HSD17B4 or HADHB or HADH or SLC27A3 or AASDH or ACOX1 or ACSF2 or SLC27A4 or ACAA2 or ACSF3 or ACOT4 or AMACR

4. HMR_6433, EC 1.1.1.35, 1.3.1.34, 1.3.3.6, 2.3.1.16, 3.1.2.2, 3.1.2.27, 4.2.1.17, 5.1.99.4, 5.3.3.8, 6.2.1.-
   11-carboxy-alpha-tocotrienol + ATP + CoA + H+ + H2O + NAD+ + O2 → 9-carboxy-alpha-tocotrienol + acetyl-CoA + AMP + H2O2 + NADH + PPi  (mitochondria)
   Genes: ACAA1 or HSD17B10 or HADHA or ACOX3 or ACOT7 or ACOT8 or DECR1 or ACOT2 or ECHS1 or SLC27A1 or HSD17B4 or HADHB or HADH or SLC27A3 or AASDH or ACOX1 or ACSF2 or SLC27A4 or ACAA2 or ECI1 or ACSF3 or ACOT4 or ECI2 or AMACR or DECR2

5. HMR_6434
   9-carboxy-alpha-tocotrienol + ATP + CoA + 3 H+ + H2O + NAD+ + O2 → 7-carboxy-alpha-tocotrienol + AMP + H2O2 + NADH + PPi + propanoyl-CoA  (mitochondria)

6. HMR_6435, EC 1.1.1.35, 1.3.1.34, 1.3.3.6, 2.3.1.16, 3.1.2.2, 3.1.2.27, 4.2.1.17, 5.1.99.4, 5.3.3.8, 6.2.1.-
   7-carboxy-alpha-tocotrienol + ATP + CoA + 3 H+ + H2O + NAD+ + O2 → 5-carboxy-alpha-chromanol + acetyl-CoA + AMP + H2O2 + NADH + PPi  (mitochondria)
   Genes: ACAA1 or HSD17B10 or HADHA or ACOX3 or ACOT7 or ACOT8 or DECR1 or ACOT2 or ECHS1 or SLC27A1 or HSD17B4 or HADHB or HADH or SLC27A3 or AASDH or ACOX1 or ACSF2 or SLC27A4 or ACAA2 or ECI1 or ACSF3 or ACOT4 or ECI2 or AMACR or DECR2

7. HMR_6436, EC 1.1.1.35, 1.3.3.6, 2.3.1.154, 2.3.1.16, 3.1.2.2, 4.2.1.17, 5.1.99.4, 6.2.1.-
   5-carboxy-alpha-chromanol + ATP + CoA + H+ + H2O + NAD+ + O2 → 3-carboxy-alpha-chromanol + AMP + H2O2 + NADH + PPi + propanoyl-CoA  (mitochondria)
   Genes: ACAA1 or HSD17B10 or HADHA or ACOX3 or ACOT7 or ACOT8 or ACOT2 or ECHS1 or SLC27A1 or HSD17B4 or HADHB or HADH or SLC27A3 or AASDH or ACOX1 or ACSF2 or SLC27A4 or ACAA2 or ACSF3 or ACOT4 or AMACR

8. HMR_6441, EC 1.14.13.30
   gamma-tocotrienol + H+ + NADPH + O2 → 13-hydroxy-gamma-tocotrienol + H2O + NADP+  (cytosol)
   Genes: CYP4F11
   Evidence: PMID 11997390, 10191290, 12368403

9. HMR_6443, EC 1.14.13.30
   13-hydroxy-gamma-tocotrienol + NADPH + O2 → 13-carboxy-gamma-tocotrienol + H+ + H2O + NADP+  (cytosol)
   Genes: CYP4F11
   Evidence: PMID 11997390, 10191290, 12368403

10. HMR_6447
   13-carboxy-gamma-tocotrienol + ATP + CoA + 3 H+ + H2O + NAD+ + O2 → 11-carboxy-gamma-tocotrienol + AMP + H2O2 + NADH + PPi + propanoyl-CoA  (mitochondria)

11. HMR_6448, EC 1.1.1.35, 1.3.1.34, 1.3.3.6, 2.3.1.16, 3.1.2.2, 3.1.2.27, 4.2.1.17, 5.1.99.4, 5.3.3.8, 6.2.1.-
   11-carboxy-gamma-tocotrienol + ATP + CoA + H+ + H2O + NAD+ + O2 → 9-carboxy-gamma-tocotrienol + acetyl-CoA + AMP + H2O2 + NADH + PPi  (mitochondria)
   Genes: ACAA1 or HSD17B10 or HADHA or ACOX3 or ACOT7 or ACOT8 or DECR1 or ACOT2 or ECHS1 or SLC27A1 or HSD17B4 or HADHB or HADH or SLC27A3 or AASDH or ACOX1 or ACSF2 or SLC27A4 or ACAA2 or ECI1 or ACSF3 or ACOT4 or ECI2 or AMACR or DECR2

12. HMR_6450, EC 1.1.1.35, 1.3.3.6, 2.3.1.154, 2.3.1.16, 3.1.2.2, 4.2.1.17, 5.1.99.4, 6.2.1.-
   9-carboxy-gamma-tocotrienol + ATP + CoA + 3 H+ + H2O + NAD+ + O2 → 7-carboxy-gamma-tocotrienol + AMP + H2O2 + NADH + PPi + propanoyl-CoA  (mitochondria)
   Genes: ACAA1 or HSD17B10 or HADHA or ACOX3 or ACOT7 or ACOT8 or ACOT2 or ECHS1 or SLC27A1 or HSD17B4 or HADHB or HADH or SLC27A3 or AASDH or ACOX1 or ACSF2 or SLC27A4 or ACAA2 or ACSF3 or ACOT4 or AMACR

13. HMR_6451, EC 1.1.1.35, 1.3.1.34, 1.3.3.6, 2.3.1.16, 3.1.2.2, 3.1.2.27, 4.2.1.17, 5.1.99.4, 5.3.3.8, 6.2.1.-
   7-carboxy-gamma-tocotrienol + ATP + CoA + 3 H+ + H2O + NAD+ + O2 → 5-carboxy-gamma-chromanol + acetyl-CoA + AMP + H2O2 + NADH + PPi  (mitochondria)
   Genes: ACAA1 or HSD17B10 or HADHA or ACOX3 or ACOT7 or ACOT8 or DECR1 or ACOT2 or ECHS1 or SLC27A1 or HSD17B4 or HADHB or HADH or SLC27A3 or AASDH or ACOX1 or ACSF2 or SLC27A4 or ACAA2 or ECI1 or ACSF3 or ACOT4 or ECI2 or AMACR or DECR2

14. HMR_6453, EC 1.1.1.35, 1.3.3.6, 2.3.1.154, 2.3.1.16, 3.1.2.2, 4.2.1.17, 5.1.99.4, 6.2.1.-
   5-carboxy-gamma-chromanol + ATP + CoA + H+ + H2O + NAD+ + O2 → AMP + gamma-carboxyethyl-hydroxychroman + H2O2 + NADH + PPi + propanoyl-CoA  (mitochondria)
   Genes: ACAA1 or HSD17B10 or HADHA or ACOX3 or ACOT7 or ACOT8 or ACOT2 or ECHS1 or SLC27A1 or HSD17B4 or HADHB or HADH or SLC27A3 or AASDH or ACOX1 or ACSF2 or SLC27A4 or ACAA2 or ACSF3 or ACOT4 or AMACR

15. HMR_6464, EC 1.14.13.30
   gamma-tocopherol + H+ + NADPH + O2 → 13-hydroxy-gamma-tocopherol + H2O + NADP+  (cytosol)
   Genes: CYP4F11
   Evidence: PMID 11997390

16. HMR_6466, EC 1.14.13.30
   13-hydroxy-gamma-tocopherol + NADPH + O2 → 13-carboxy-gamma-tocopherol + H+ + H2O + NADP+  (cytosol)
   Genes: CYP4F11
   Evidence: PMID 11997390

17. HMR_6470
   13-carboxy-gamma-tocopherol + ATP + CoA + H+ + H2O + NAD+ + O2 → 11-carboxy-gamma-chromanol + AMP + H2O2 + NADH + PPi + propanoyl-CoA  (mitochondria)

18. HMR_6471, EC 1.1.1.35, 1.3.3.6, 2.3.1.154, 2.3.1.16, 3.1.2.2, 4.2.1.17, 5.1.99.4, 6.2.1.-
   11-carboxy-gamma-chromanol + ATP + CoA + H+ + H2O + NAD+ + O2 → 9-carboxy-gamma-chromanol + acetyl-CoA + AMP + H2O2 + NADH + PPi  (mitochondria)
   Genes: ACAA1 or HSD17B10 or HADHA or ACOX3 or ACOT7 or ACOT8 or ACOT2 or ECHS1 or SLC27A1 or HSD17B4 or HADHB or HADH or SLC27A3 or AASDH or ACOX1 or ACSF2 or SLC27A4 or ACAA2 or ACSF3 or ACOT4 or AMACR

19. HMR_6472, EC 1.1.1.35, 1.3.3.6, 2.3.1.154, 2.3.1.16, 3.1.2.2, 4.2.1.17, 5.1.99.4, 6.2.1.-
   9-carboxy-gamma-chromanol + ATP + CoA + H+ + H2O + NAD+ + O2 → 7-carboxy-gamma-chromanol + AMP + H2O2 + NADH + PPi + propanoyl-CoA  (mitochondria)
   Genes: ACAA1 or HSD17B10 or HADHA or ACOX3 or ACOT7 or ACOT8 or ACOT2 or ECHS1 or SLC27A1 or HSD17B4 or HADHB or HADH or SLC27A3 or AASDH or ACOX1 or ACSF2 or SLC27A4 or ACAA2 or ACSF3 or ACOT4 or AMACR

20. HMR_6473, EC 1.1.1.35, 1.3.3.6, 2.3.1.154, 2.3.1.16, 3.1.2.2, 4.2.1.17, 5.1.99.4, 6.2.1.-
   7-carboxy-gamma-chromanol + ATP + CoA + H+ + H2O + NAD+ + O2 → 5-carboxy-gamma-chromanol + acetyl-CoA + AMP + H2O2 + NADH + PPi  (mitochondria)
   Genes: ACAA1 or HSD17B10 or HADHA or ACOX3 or ACOT7 or ACOT8 or ACOT2 or ECHS1 or SLC27A1 or HSD17B4 or HADHB or HADH or SLC27A3 or AASDH or ACOX1 or ACSF2 or SLC27A4 or ACAA2 or ACSF3 or ACOT4 or AMACR

21. HMR_6476, EC 1.14.13.30
   alpha-tocopherol + H+ + NADPH + O2 → 13-hydroxy-alpha-tocopherol + H2O + NADP+  (cytosol)
   Genes: CYP4F11
   Evidence: PMID 11997390

22. HMR_6478, EC 1.14.13.30
   13-hydroxy-alpha-tocopherol + NADPH + O2 → 13-carboxy-alpha-tocopherol + H+ + H2O + NADP+  (cytosol)
   Genes: CYP4F11
   Evidence: PMID 11997390

23. HMR_6482
   13-carboxy-alpha-tocopherol + ATP + CoA + H+ + H2O + NAD+ + O2 → 11-carboxy-alpha-chromanol + AMP + H2O2 + NADH + PPi + propanoyl-CoA  (mitochondria)

24. HMR_6484, EC 1.1.1.35, 1.3.3.6, 2.3.1.154, 2.3.1.16, 3.1.2.2, 4.2.1.17, 5.1.99.4, 6.2.1.-
   11-carboxy-alpha-chromanol + ATP + CoA + H+ + H2O + NAD+ + O2 → 9-carboxy-alpha-chromanol + acetyl-CoA + AMP + H2O2 + NADH + PPi  (mitochondria)
   Genes: ACAA1 or HSD17B10 or HADHA or ACOX3 or ACOT7 or ACOT8 or ACOT2 or ECHS1 or SLC27A1 or HSD17B4 or HADHB or HADH or SLC27A3 or AASDH or ACOX1 or ACSF2 or SLC27A4 or ACAA2 or ACSF3 or ACOT4 or AMACR

25. HMR_6486, EC 1.1.1.35, 1.3.3.6, 2.3.1.154, 2.3.1.16, 3.1.2.2, 4.2.1.17, 5.1.99.4, 6.2.1.-
   9-carboxy-alpha-chromanol + ATP + CoA + H+ + H2O + NAD+ + O2 → 7-carboxy-alpha-chromanol + AMP + H2O2 + NADH + PPi + propanoyl-CoA  (mitochondria)
   Genes: ACAA1 or HSD17B10 or HADHA or ACOX3 or ACOT7 or ACOT8 or ACOT2 or ECHS1 or SLC27A1 or HSD17B4 or HADHB or HADH or SLC27A3 or AASDH or ACOX1 or ACSF2 or SLC27A4 or ACAA2 or ACSF3 or ACOT4 or AMACR

26. HMR_6488
   7-carboxy-alpha-chromanol + ATP + CoA + H+ + H2O + NAD+ + O2 → 5-carboxy-alpha-chromanol + acetyl-CoA + AMP + H2O2 + NADH + PPi  (mitochondria)

27. HMR_6492, EC 3.2.1.31
   gamma-CEHC-glucuronide + H2O ⇌ gamma-carboxyethyl-hydroxychroman + glucuronate + H+  (cytosol)
   Genes: GUSB
   Evidence: PMID 10191290

28. HMR_6495, EC 2.4.1.17
   3-carboxy-alpha-chromanol + UDP-glucuronate → alpha-CEHC-glucuronide + UDP  (cytosol)
   Genes: UGT1A6
   Evidence: PMID 10191290

29. HMR_6496, EC 3.2.1.31
   alpha-CEHC-glucuronide + H2O → 3-carboxy-alpha-chromanol + glucuronate + H+  (cytosol)
   Genes: GUSB
   Evidence: PMID 10191290, 11818531, 11087858, 10690708